Purine synthesis in Escherichia coli DEC4E
Subsystem of AGORA2 Escherichia coli DEC4E, a genome-scale metabolic model of Escherichia coli DEC4E, version 2.01. It holds 13 reactions and 13 genes.

reaction | equation | compartment | EC | gene rule | PMID
adenylsuccinate lyase | N6-(1,2-Dicarboxyethyl)-AMP ⇌ AMP + Fumarate | cytosol | 4.3.2.2 | (WP_000423729.1 or BC73_RS16830) or (BC73_RS16830 or WP_000423729.1) | -
adenylosuccinate lyase | (S)-2-[5-Amino-1-(5-phospho-D-ribosyl)imidazole-4-carboxamido]succinate ⇌ 5-Amino-1-(5-Phospho-D-ribosyl)imidazole-4-carboxamide + Fumarate | cytosol | 4.3.2.2 | (WP_000423729.1 or BC73_RS16830) or (BC73_RS16830 or WP_000423729.1) | -
Phosphoribosylaminoimidazolecarboxamide Formyltransferase | 10-Formyltetrahydrofolate + 5-Amino-1-(5-Phospho-D-ribosyl)imidazole-4-carboxamide ⇌ 5-Formamido-1-(5-phospho-D-ribosyl)imidazole-4-carboxamide + 5,6,7,8-Tetrahydrofolate | cytosol | 2.1.2.3 | 868153.3.4982_12.peg | -
IMP Cyclohydrolase | H2O + IMP ⇌ 5-Formamido-1-(5-phospho-D-ribosyl)imidazole-4-carboxamide | cytosol | 2.1.2.3, 3.5.4.10 | 868153.3.4982_12.peg | -
Glutamine Phosphoribosyldiphosphate Amidotransferase | L-glutamine + H2O + 5-Phospho-alpha-D-ribose 1-diphosphate → L-glutamate + Diphosphate + 5-Phospho-beta-D-ribosylamine | cytosol | 2.4.2.14 | 868153.3.3234.peg | -
phosphoribosylglycinamide synthetase | ATP + Glycine + 5-Phospho-beta-D-ribosylamine → ADP + N1-(5-Phospho-D-ribosyl)glycinamide + H+ + phosphate | cytosol | 6.3.4.13 | 868153.3.4981.peg | -
phosphoribosylglycinamide formyltransferase, irreversible | 10-Formyltetrahydrofolate + N1-(5-Phospho-D-ribosyl)glycinamide → N2-Formyl-N1-(5-phospho-D-ribosyl)glycinamide + H+ + 5,6,7,8-Tetrahydrofolate | cytosol | 2.1.2.2 | 868153.3.3413_3.peg | -
Phosphoribosylformylglycinamidine Synthase | ATP + N2-Formyl-N1-(5-phospho-D-ribosyl)glycinamide + L-glutamine + H2O → ADP + 2-(Formamido)-N1-(5-phospho-D-ribosyl)acetamidine + L-glutamate + H+ + phosphate | cytosol | 6.3.5.3 | 868153.3.3480_5_6.peg or 868153.3.3480_5_6.peg | -
phosphoribosylaminoimidazole synthase | ATP + 2-(Formamido)-N1-(5-phospho-D-ribosyl)acetamidine → ADP + 5-amino-1-(5-phospho-D-ribosyl)imidazole + 2 H+ + phosphate | cytosol | 6.3.3.1 | 868153.3.3412_8.peg | -
Phosphoribosylaminoimidazole carboxylase | 5-amino-1-(5-phospho-D-ribosyl)imidazole + ATP + Bicarbonate → 5-amino-1-(5-phospho-D-ribosyl)imidazole-4-carboxylate + ADP + H+ + phosphate | cytosol | 4.1.1.21 | 868153.3.673_15.peg | -
phosphoribosylaminoimidazolesuccinocarboxamide synthase | 5-amino-1-(5-phospho-D-ribosyl)imidazole-4-carboxylate + L-aspartate + ATP → (S)-2-[5-Amino-1-(5-phospho-D-ribosyl)imidazole-4-carboxamido]succinate + ADP + H+ + phosphate | cytosol | 6.3.2.6 | 868153.3.3388_10.peg | -
GAR transformylase-T | ATP + Formate + N1-(5-Phospho-D-ribosyl)glycinamide → ADP + N2-Formyl-N1-(5-phospho-D-ribosyl)glycinamide + H+ + phosphate | cytosol | 2.1.2.- | WP_000173471.1 or BC73_RS13260 | -
Insosine Kinase | ATP + Inosine → ADP + H+ + IMP | cytosol | 2.7.1.73 | BC73_RS21900 | -